ROS detoxification in Escherichia coli P0302293 6
Subsystem of AGORA2 Escherichia coli P0302293 6, a genome-scale metabolic model of Escherichia coli P0302293 6, version 2.01. It holds 3 reactions and 6 genes.

- 2 H+ + 2 superoxide -> Hydrogen peroxide + O2 in the cytosol. Superoxide Dismutase (EC 1.15.1.1), encoded by ECP03022936_RS03870 or ECP03022936_RS15285 or ECP03022936_RS15330.
- Hydrogen peroxide + Reduced thioredoxin -> 2 H2O + Oxidized thioredoxin in the cytosol. hydrogen peroxide reductase (thioredoxin) (EC 1.11.1.7), encoded by ECP03022936_RS04545.
- 2 Hydrogen peroxide -> 2 H2O + O2 in the cytosol. Hydrogen-Peroxide:Hydrogen-Peroxide Oxidoreductase Ec:1.11.1.6, encoded by ECP03022936_RS03685 or ECP03022936_RS14905.